Pathway: Glycerophospholipid metabolism - Dehalococcoides mccartyi CG4
KEGG pathway dmy00564
Organism: Dehalococcoides mccartyi CG4 (Prokaryotes > Bacteria > Chloroflexota > Dehalococcoides)
The steps and any description are KEGG's general ones. This genome's genes are matched to them by orthology.
Class: Metabolism > Lipid metabolism

Reactions:
Phosphatidate => CDP-diacylglycerol. CTP + Phosphatidate <=> Diphosphate + CDP-diacylglycerol (R01799, EC 2.7.7.41). Catalysed by phosphatidate cytidylyltransferase: X793_01545.
sn-Glycerol 3-phosphate <=> Glycerone phosphate. sn-Glycerol 3-phosphate + NAD+ <=> Glycerone phosphate + NADH + H+ (R00842, EC 1.1.1.94). Catalysed by glycerol-3-phosphate dehydrogenase (NAD(P)+): X793_06405.
sn-Glycerol 3-phosphate <=> Glycerone phosphate. sn-Glycerol 3-phosphate + NADP+ <=> Glycerone phosphate + NADPH + H+ (R00844, EC 1.1.1.94). Catalysed by glycerol-3-phosphate dehydrogenase (NAD(P)+): X793_06405.
sn-Glycerol 3-phosphate => 1-Acyl-sn-glycerol 3-phosphate. Acyl phosphate + sn-Glycerol 3-phosphate <=> 1-Acyl-sn-glycerol 3-phosphate + Orthophosphate (R12241, EC 2.3.1.275). Catalysed by acyl phosphate:glycerol-3-phosphate acyltransferase: X793_00045, X793_04555, X793_06400, X793_06635, X793_07420.
